# Phospholipid Biosynthesis CL(19:0cycw7/16:0/14:0/16:0) (SMP0121648, PW122956)

Organism: Pseudomonas aeruginosa
Category: Metabolite Pathway / Metabolic
Propagated by homology from SMP0001337

## Description
Phospholipids are membrane components in P. aeruginosa. All phospholipids contain sn-glycerol-3-phosphate esterified with fatty acids at the sn-1 and sn-2 positions. The reaction starts from a glycerone phosphate (dihydroxyacetone phosphate) produced in glycolysis. The glycerone phosphate is transformed into an sn-glycerol 3-phosphate (glycerol 3 phosphate) by NADPH-driven glycerol-3-phosphate dehydrogenase. sn-Glycerol 3-phosphate is transformed to a 1-acyl-sn-glycerol 3-phosphate (lysophosphatidic acid). This can be achieved by an sn-glycerol-3-phosphate acyltransferase that interacts either with a long-chain acyl-CoA or with an acyl-[acp]. The 1-acyl-sn-glycerol 3-phosphate is transformed into a 1,2-diacyl-sn-glycerol 3-phosphate (phosphatidic acid) through a 1-acylglycerol-3-phosphate O-acyltransferase. This compound is then converted into a CPD-diacylglycerol through a CTP phosphatidate cytididyltransferase. CPD-diacylglycerol can be transformed either into an L-1-phosphatidylserine or an L-1-phosphatidylglycerol-phosphate through a phosphatidylserine synthase or a phosphatidylglycerophosphate synthase, respectively. The L-1-phosphatidylserine transforms into L-1-phosphatidylethanolamine through a phosphatidylserine decarboxylase. On the other hand, L-1-phosphatidylglycerol-phosphate gets transformed into an L-1-phosphatidyl-glycerol through a phosphatidylglycerophosphatase. These 2 products combine to produce a cardiolipin and an ethanolamine. The L-1 phosphatidyl-glycerol can also interact with cardiolipin synthase resulting in a glycerol and a cardiolipin.

## Reactions
1. Dihydroxyacetone phosphate + Hydrogen Ion + NADPH => NADP + Glycerol 3-phosphate; catalyst: glycerol-3-phosphate dehydrogenase (aerobic); EC 1.1.1.94
2. CDP-DG(14:0/16:0) + Glycerol 3-phosphate => Cytidine monophosphate + PGP(14:0/16:0) + Hydrogen Ion; EC 2.7.8.5
3. PGP(14:0/16:0) + Water => PG(14:0/16:0) + Phosphate; catalyst: phosphatidylglycerophosphatase
4. PG(19:0cycw7/16:0) + PG(14:0/16:0) => Glycerol + CL(19:0cycw7/16:0/14:0/16:0); catalyst: cardiolipin synthase (clsA); EC 2.7.8.-
5. acyl-[acp] + Glycerol 3-phosphate => a holo-[acyl-carrier protein] + LPA(19:0cycw7/0:0); catalyst: Glycerol-3-phosphate acyltransferase (plsB); EC 2.3.1.15
6. LPA(19:0cycw7/0:0) + Palmityl-CoA => Coenzyme A + PA(19:0cycw7/16:0)
7. PA(19:0cycw7/16:0) + Cytidine triphosphate + Hydrogen Ion => CDP-DG(19:0cycw7/16:0) + Pyrophosphate
8. CDP-DG(19:0cycw7/16:0) + L-Serine => Cytidine monophosphate + Hydrogen Ion + PS(19:0cycw7/16:0)
9. Hydrogen Ion + PS(19:0cycw7/16:0) => PE(19:0cycw7/16:0) + Carbon dioxide; catalyst: Phosphatidylserine decarboxylase proenzyme (psd)
10. PE(19:0cycw7/16:0) + PG(14:0/16:0) => Ethanolamine + CL(19:0cycw7/16:0/14:0/16:0)
11. LPA(19:0cycw7/0:0) + acyl-[acp] => PA(19:0cycw7/16:0) + a holo-[acyl-carrier protein]; EC 2.3.1.51
12. 11,12-Methyleneoctadecanoyl-CoA + Glycerol 3-phosphate => Coenzyme A + LPA(19:0cycw7/0:0); catalyst: Glycerol-3-phosphate acyltransferase (plsB)

## Linked pathways
Glycolysis and Pyruvate Dehydrogenase (SMP0000807) via Dihydroxyacetone phosphate

## Proteins
Cardiolipin synthase A (clsA, B7V5T6); acyl-[acp]; Phosphatidylserine decarboxylase proenzyme (psd, A6VD70); Glycerol-3-phosphate acyltransferase (plsB, B7V2U0)

## Metabolites
11,12-Methyleneoctadecanoyl-CoA; CDP-DG(14:0/16:0); CDP-DG(19:0cycw7/16:0); CL(19:0cycw7/16:0/14:0/16:0); Carbon dioxide; Coenzyme A; Cytidine monophosphate; Cytidine triphosphate; Dihydroxyacetone phosphate; Ethanolamine; Glycerol; Glycerol 3-phosphate; Hydrogen Ion; L-Serine; LPA(19:0cycw7/0:0); NADP; NADPH; PA(19:0cycw7/16:0); PE(19:0cycw7/16:0); PG(14:0/16:0); PG(19:0cycw7/16:0); PGP(14:0/16:0); PS(19:0cycw7/16:0); Palmityl-CoA; Phosphate; Pyrophosphate; Water; a holo-[acyl-carrier protein]

## References
PMID 17038190, PMID 28767643, PMID 8654980, PMID 10984043, PMID 19047519